A KEGG organism pathway
Organism: Thermococcus indicus (Prokaryotes > Archaea > Methanobacteriota > Thermococcus)
Derived from the reference map by orthology, which does not show that the pathway is active here.

Reaction sequence 1:
Step 1: Glycerone phosphate <=> D-Glyceraldehyde 3-phosphate. D-Glyceraldehyde 3-phosphate <=> Glycerone phosphate (R01015, EC 5.3.1.1). Catalysed by triosephosphate isomerase (TIM): tpiA (FH039_00630).
Step 2: D-Glyceraldehyde 3-phosphate <=> 3-Phospho-D-glyceroyl phosphate. D-Glyceraldehyde 3-phosphate + Orthophosphate + NAD+ <=> 3-Phospho-D-glyceroyl phosphate + NADH + H+ (R01061, EC 1.2.1.59). Catalysed by glyceraldehyde-3-phosphate dehydrogenase (NAD(P)+) (phosphorylating): FH039_07480. Alternatively: D-Glyceraldehyde 3-phosphate + Orthophosphate + NADP+ <=> 3-Phospho-D-glyceroyl phosphate + NADPH + H+ (R01063, EC 1.2.1.59). Catalysed by glyceraldehyde-3-phosphate dehydrogenase (NAD(P)+) (phosphorylating): FH039_07480.
Step 3: 3-Phospho-D-glyceroyl phosphate <=> 3-Phospho-D-glycerate. ATP + 3-Phospho-D-glycerate <=> ADP + 3-Phospho-D-glyceroyl phosphate (R01512, EC 2.7.2.3). Catalysed by phosphoglycerate kinase: FH039_08065.
* Alternative to steps 2-3: D-Glyceraldehyde 3-phosphate => 3-Phospho-D-glycerate. D-Glyceraldehyde 3-phosphate + H2O + 2 Oxidized ferredoxin <=> 3-Phospho-D-glycerate + 2 H+ + 2 Reduced ferredoxin (R07159, EC 1.2.7.6). Catalysed by glyceraldehyde-3-phosphate dehydrogenase (ferredoxin): FH039_11960.
Step 4: 3-Phospho-D-glycerate <=> 2-Phospho-D-glycerate. 2-Phospho-D-glycerate <=> 3-Phospho-D-glycerate (R01518, EC 5.4.2.12). Catalysed by 2,3-bisphosphoglycerate-independent phosphoglycerate mutase: FH039_05260.
Step 5: 2-Phospho-D-glycerate <=> Phosphoenolpyruvate. 2-Phospho-D-glycerate <=> Phosphoenolpyruvate + H2O (R00658, EC 4.2.1.11). Catalysed by enolase 1/2/3: eno (FH039_00495), FH039_03095.
Step 6: Phosphoenolpyruvate => Pyruvate. ATP + Pyruvate <=> ADP + Phosphoenolpyruvate (R00200, EC 2.7.1.40). Catalysed by pyruvate kinase: pyk (FH039_07165).

Reaction sequence 2:
Step 1: L-Aspartate => 4-Phospho-L-aspartate. ATP + L-Aspartate <=> ADP + 4-Phospho-L-aspartate (R00480, EC 2.7.2.4). Catalysed by aspartate kinase: FH039_03400.
Step 2: 4-Phospho-L-aspartate => L-Aspartate 4-semialdehyde. L-Aspartate 4-semialdehyde + Orthophosphate + NADP+ <=> 4-Phospho-L-aspartate + NADPH + H+ (R02291, EC 1.2.1.11). Catalysed by aspartate-semialdehyde dehydrogenase: asd (FH039_03410).
Step 3: L-Aspartate 4-semialdehyde => L-Homoserine. L-Homoserine + NAD+ <=> L-Aspartate 4-semialdehyde + NADH + H+ (R01773, EC 1.1.1.3). Catalysed by homoserine dehydrogenase: FH039_02655. Alternatively: L-Homoserine + NADP+ <=> L-Aspartate 4-semialdehyde + NADPH + H+ (R01775, EC 1.1.1.3). Catalysed by homoserine dehydrogenase: FH039_02655.
Step 4: L-Homoserine => O-Phospho-L-homoserine. ATP + L-Homoserine <=> ADP + O-Phospho-L-homoserine (R01771, EC 2.7.1.39). Catalysed by homoserine kinase: FH039_03405.
Step 5: O-Phospho-L-homoserine => L-Threonine. O-Phospho-L-homoserine + H2O <=> L-Threonine + Orthophosphate (R01466, EC 4.2.3.1). Catalysed by threonine synthase: FH039_03225, FH039_03495, thrC (FH039_11430).

Reaction sequence 3:
Step 1: 3-Phospho-D-glycerate <=> 3-Phosphonooxypyruvate. 3-Phospho-D-glycerate + NAD+ <=> 3-Phosphonooxypyruvate + NADH + H+ (R01513, EC 1.1.1.95). Catalysed by D-3-phosphoglycerate dehydrogenase / 2-oxoglutarate reductase: FH039_11705.
Step 2: 3-Phosphonooxypyruvate <=> O-Phospho-L-serine. O-Phospho-L-serine + 2-Oxoglutarate <=> 3-Phosphonooxypyruvate + L-Glutamate (R04173, EC 2.6.1.52). Catalysed by phosphoserine transaminase: FH039_02830.
Step 3: O-Phospho-L-serine => L-Serine. O-Phospho-L-serine + H2O <=> L-Serine + Orthophosphate (R00582, EC 3.1.3.3). Catalysed by phosphoserine phosphatase: FH039_09975.

Reaction sequence 4:
Step 1: D-Fructose 6-phosphate <=> D-arabino-Hex-3-ulose 6-phosphate. D-arabino-Hex-3-ulose 6-phosphate <=> D-Fructose 6-phosphate (R05339, EC 5.3.1.27). Catalysed by 3-hexulose-6-phosphate synthase / 6-phospho-3-hexuloisomerase: hxlA (FH039_04545).
Step 2: D-arabino-Hex-3-ulose 6-phosphate <=> D-Ribulose 5-phosphate. D-Ribulose 5-phosphate + Formaldehyde <=> D-arabino-Hex-3-ulose 6-phosphate (R05338, EC 4.1.2.43). Catalysed by 3-hexulose-6-phosphate synthase / 6-phospho-3-hexuloisomerase: hxlA.
Step 3: D-Ribulose 5-phosphate <=> D-Ribose 5-phosphate. D-Ribose 5-phosphate <=> D-Ribulose 5-phosphate (R01056, EC 5.3.1.6). Catalysed by ribose 5-phosphate isomerase A: rpiA (FH039_03505).

Reaction sequence 5 (genes listed for only part of it):
Step 1: L-Aspartate => 4-Phospho-L-aspartate. Reaction R00480 (FH039_03400), as in step 1 of reaction sequence 2.
Step 2: 4-Phospho-L-aspartate => L-Aspartate 4-semialdehyde. Reaction R02291 (asd), as in step 2 of reaction sequence 2.
Step 3: L-Aspartate 4-semialdehyde => L-Homoserine. Reaction R01773 (FH039_02655), as in step 3 of reaction sequence 2. Alternatively: Reaction R01775 (FH039_02655), as in step 3 of reaction sequence 2.
Step 4: L-Homoserine => O-Succinyl-L-homoserine. Reaction R01777. No gene is listed for this step.
Step 5: O-Succinyl-L-homoserine => L-Cystathionine. O-Succinyl-L-homoserine + L-Cysteine <=> L-Cystathionine + Succinate (R03260, EC 2.5.1.48). Catalysed by cystathionine gamma-synthase: FH039_03380.
Step 6: From the product of step 3: L-Homoserine => O-Phospho-L-homoserine. Reaction R01771 (FH039_03405), as in step 4 of reaction sequence 2.
Step 7: O-Phospho-L-homoserine => L-Cystathionine. Reaction R13363. No gene is listed for this step.
Step 8: L-Cystathionine => L-Homocysteine. Reaction R01286. No gene is listed for this step.
Step 9: L-Homocysteine => L-Methionine. 5-Methyltetrahydropteroyltri-L-glutamate + L-Homocysteine <=> Tetrahydropteroyltri-L-glutamate + L-Methionine (R04405, EC 2.1.1.14). Catalysed by 5-methyltetrahydropteroyltriglutamate--homocysteine methyltransferase: FH039_03390, FH039_03395.

Further reactions:
* Pyruvate => (S)-2-Acetolactate. (S)-2-Acetolactate + CO2 <=> 2 Pyruvate (R00226, EC 2.2.1.6). Catalysed by acetolactate synthase I/III small subunit: FH039_10910.
* 2-Oxobutanoate => (S)-2-Aceto-2-hydroxybutanoate. Pyruvate + 2-Oxobutanoate <=> (S)-2-Aceto-2-hydroxybutanoate + CO2 (R08648, EC 2.2.1.6). Catalysed by acetolactate synthase I/III small subunit: FH039_10910.
* L-Aspartate 4-semialdehyde => (2S,4S)-4-Hydroxy-2,3,4,5-tetrahydrodipicolinate. L-Aspartate 4-semialdehyde + Pyruvate <=> (2S,4S)-4-Hydroxy-2,3,4,5-tetrahydrodipicolinate + H2O (R10147, EC 4.3.3.7). Catalysed by 4-hydroxy-tetrahydrodipicolinate synthase: FH039_05775.
* N-Succinyl-LL-2,6-diaminoheptanedioate => LL-2,6-Diaminoheptanedioate. N-Succinyl-LL-2,6-diaminoheptanedioate + H2O <=> Succinate + LL-2,6-Diaminoheptanedioate (R02734, EC 3.5.1.18). Catalysed by succinyl-diaminopimelate desuccinylase: FH039_01520.
* N-Acetyl-L-citrulline => L-Citrulline. N-Acetyl-L-citrulline + H2O <=> Acetate + L-Citrulline (R09107, EC 3.5.1.16). Catalysed by acetylornithine deacetylase: FH039_09105.
* L-Methionine => S-Adenosyl-L-methionine. Orthophosphate + Diphosphate + S-Adenosyl-L-methionine <=> ATP + L-Methionine + H2O (R00177, EC 2.5.1.6). Catalysed by S-adenosylmethionine synthetase: FH039_06155.
* Indoleglycerol phosphate => L-Tryptophan. L-Serine + Indoleglycerol phosphate <=> L-Tryptophan + D-Glyceraldehyde 3-phosphate + H2O (R02722, EC 4.2.1.20). Catalysed by tryptophan synthase beta chain: FH039_03415.
* N-Acetylornithine => L-Ornithine. N-Acetylornithine + H2O <=> Acetate + L-Ornithine (R00669, EC 3.5.1.16). Catalysed by acetylornithine deacetylase: FH039_09105.
* Carbamoyl phosphate + L-Ornithine => L-Citrulline. Carbamoyl phosphate + L-Ornithine <=> Orthophosphate + L-Citrulline (R01398, EC 2.1.3.3). Catalysed by ornithine carbamoyltransferase: argF (FH039_05220).
* D-Fructose 1,6-bisphosphate <=> D-Glyceraldehyde 3-phosphate. D-Fructose 1,6-bisphosphate <=> Glycerone phosphate + D-Glyceraldehyde 3-phosphate (R01068, EC 4.1.2.13). Catalysed by fructose 1,6-bisphosphate aldolase/phosphatase: FH039_11965; fructose-bisphosphate aldolase, class I: FH039_06560.
* Phenylpyruvate => L-Phenylalanine. L-Phenylalanine + 2-Oxoglutarate <=> Phenylpyruvate + L-Glutamate (R00694, EC 2.6.1.1, 2.6.1.9). Catalysed by aspartate aminotransferase: FH039_10410; histidinol-phosphate aminotransferase: FH039_07790.
* 3-(4-Hydroxyphenyl)pyruvate => L-Tyrosine. L-Tyrosine + 2-Oxoglutarate <=> 3-(4-Hydroxyphenyl)pyruvate + L-Glutamate (R00734, EC 2.6.1.1, 2.6.1.9). Catalysed by aspartate aminotransferase: FH039_10410; histidinol-phosphate aminotransferase: FH039_07790.
* 3-(Imidazol-4-yl)-2-oxopropyl phosphate => L-Histidinol phosphate. L-Histidinol phosphate + 2-Oxoglutarate <=> 3-(Imidazol-4-yl)-2-oxopropyl phosphate + L-Glutamate (R03243, EC 2.6.1.9). Catalysed by histidinol-phosphate aminotransferase: FH039_07790.
* Pyruvate => Oxaloacetate. ATP + Pyruvate + HCO3- <=> ADP + Orthophosphate + Oxaloacetate (R00344, EC 6.4.1.1). Catalysed by pyruvate carboxylase subunit B: FH039_06555.
* L-Aspartate <=> Oxaloacetate. L-Aspartate + 2-Oxoglutarate <=> Oxaloacetate + L-Glutamate (R00355, EC 2.6.1.1). Catalysed by aspartate aminotransferase: FH039_10410.
* L-Aspartate => L-Asparagine. ATP + L-Aspartate + L-Glutamine + H2O <=> AMP + Diphosphate + L-Asparagine + L-Glutamate (R00578, EC 6.3.5.4). Catalysed by asparagine synthase (glutamine-hydrolysing): FH039_01865, asnB (FH039_09950).
* L-Glutamate => L-Glutamine. ATP + L-Glutamate + Ammonia <=> ADP + Orthophosphate + L-Glutamine (R00253, EC 6.3.1.2). Catalysed by glutamine synthetase: glnA (FH039_01445).
* L-Glutamine => L-Glutamate. 2 L-Glutamate + NADP+ <=> L-Glutamine + 2-Oxoglutarate + NADPH + H+ (R00114, EC 1.4.1.13). Catalysed by glutamate synthase (NADPH) small chain: FH039_06075, gltA (FH039_10505), gltA (FH039_10975).
* Glycine <=> L-Serine. 5,10-Methylenetetrahydrofolate + Glycine + H2O <=> Tetrahydrofolate + L-Serine (R00945, EC 2.1.2.1). Catalysed by glycine hydroxymethyltransferase: FH039_07030.
* 2-Oxoglutarate <=> L-Glutamate. L-Alanine + 2-Oxoglutarate <=> Pyruvate + L-Glutamate (R00258, EC 2.6.1.2). Catalysed by alanine-synthesizing transaminase: FH039_04055.
* D-Fructose 6-phosphate <=> D-Fructose 1,6-bisphosphate. ADP + D-Fructose 6-phosphate <=> AMP + D-Fructose 1,6-bisphosphate (R05805, EC 2.7.1.146). Catalysed by ADP-dependent phosphofructokinase/glucokinase: FH039_03970, pfkC (FH039_09365).

This pathway is Biosynthesis of amino acids - Thermococcus indicus.
KEGG pathway tic01230
Class: Pathway map

This map presents a modular architecture of the biosynthesis pathways of twenty amino acids, which may be viewed as consisting of the core part and its extensions. The core part is the KEGG module for conversion of three-carbon compounds from glyceraldehyde-3P to pyruvate, together with the pathways around serine and glycine. This KEGG module is the most conserved one in the KEGG MODULE database and is found in almost all the completely sequenced genomes. The extensions are the pathways containing the reaction modules RM001, RM033, RM032, and RM002 for biosynthesis of branched-chain amino acids (left) and basic amino acids (bottom), and the pathways for biosynthesis of histidine and aromatic amino acids (top right). It is interesting to note that the so-called essential amino acids that cannot be synthesized in human and other organisms generally appear in these extensions. Furthermore, the bottom extension of basic amino acids appears to be most divergent containing multiple pathways for lysine biosynthesis and multiple gene sets for arginine biosynthesis.

Modules complete in this genome:
* Serine biosynthesis, glycerate-3P => serine (M00020)
* Glycolysis, core module involving three-carbon compounds (M00002)
* Threonine biosynthesis, aspartate => homoserine => threonine (M00018)
* Pentose phosphate pathway, archaea, fructose-6P => ribose-5P (M00580)
